AGORA2 Lactobacillus gasseri SJ 9E US: Miscellaneous
Organism: Lactobacillus gasseri SJ 9E US
11 reactions and 17 genes.
Reactions are grouped by the subsystem they have in other AGORA2 strains.

1. Amide hydrolase
   Amide + Water <-> R total + Ammonium  (cytoplasm)
   Genes: WP_003647335.1 or HMPREF0516_RS06680 or HMPREF0516_RS01890

2. D-Glyceraldehyde 3-phosphate phosphatase
   L-arginine + Glyceraldehyde 3-phosphate <-> proton + L-N2-(2-Carboxyethyl)arginine + hydrogenphosphate  (cytoplasm)
   Genes: WP_003647881.1 or HMPREF0516_RS05825

3. Peptidylproline Cis-Trans-Isomerase, EC 5.2.1.8
   Peptidylproline-(Omega=0) <-> Peptidylproline-(Omega=180)  (cytoplasm)
   Genes: WP_003646884.1

4. alcohol:NAD+ oxidoreductase
   2-Hydroxymethylnaphthalene + Nicotinamide adenine dinucleotide <-> 2-Naphthaldehyde + proton + Nicotinamide adenine dinucleotide - reduced  (cytoplasm)
   Genes: WP_035426686.1 or HMPREF0516_RS04680 or HMPREF0516_RS08325

5. alcohol:NAD+ oxidoreductase
   1-Hydroxymethylnaphthalene + Nicotinamide adenine dinucleotide <-> 1-Naphthaldehyde + proton + Nicotinamide adenine dinucleotide - reduced  (cytoplasm)
   Genes: WP_035426686.1 or HMPREF0516_RS04680 or HMPREF0516_RS08325

6. Orthophosphoric-monoester phosphohydrolase (alkaline optimum)
   Water + Phosphate monoester <-> proton + alcohol + hydrogenphosphate  (cytoplasm)
   Genes: WP_003646945.1

7. primary_alcohol:NAD+ oxidoreductase
   Primary alcohol + Nicotinamide adenine dinucleotide <-> Aldehyde + proton + Nicotinamide adenine dinucleotide - reduced  (cytoplasm)
   Genes: HMPREF0516_RS08325 or HMPREF0516_RS04680 or WP_035426686.1

8. [Acetyl-CoA carboxylase] phosphate phosphohydrolase
   [Acetyl-CoA carboxylase] phosphate + Water <-> [Acetyl-CoA carboxylase] + proton + hydrogenphosphate  (cytoplasm)
   Genes: WP_003647255.1 or WP_003647959.1 or WP_003656177.1 or WP_003651715.1 or WP_003646634.1

9. Secondary_alcohol:NAD+ oxidoreductase
   Secondary alcohol + Nicotinamide adenine dinucleotide <-> proton + Ketone + Nicotinamide adenine dinucleotide - reduced  (cytoplasm)
   Genes: HMPREF0516_RS08325 or HMPREF0516_RS04680 or WP_035426686.1

10. CTP:D-Tagatose 6-Phosphate 1-Phosphotransferase
   D-tagatofuranose 6-phosphate(2-) + CTP <-> D-tagatofuranose 1,6-bisphosphate(4-) + CDP + proton  (cytoplasm)
   Genes: HMPREF0516_RS07115 or HMPREF0516_RS07120

11. ITP:D-Tagatose 6-Phosphate 1-Phosphotransferase
   D-tagatofuranose 6-phosphate(2-) + ITP(3-) <-> D-tagatofuranose 1,6-bisphosphate(4-) + proton + IDP(3-)  (cytoplasm)
   Genes: HMPREF0516_RS07115 or HMPREF0516_RS07120